One subsystem of Generated from BioCyc Pathway/Genome Database (SystemsBioinformatics/pub-data), a genome-scale metabolic model of Lactiplantibacillus plantarum WCFS1: 3 reactions and 3 genes.
The model file names no subsystems; reactions are grouped by the subsystem or pathway that their identifiers have in BiGG, VMH, KEGG or MetaCyc, so a group may be only a fragment of its pathway.

reaction | equation | compartment | EC | gene rule | PMID
ARABISOM-RXN-ARABINOSE//L-RIBULOSE.22. | alpha-L-arabinopyranose => L-ribulose | CCO-CYTOSOL | 5.3.1.4 | lp_3554 | -
ATP:L-ribulose 5-phosphotransferase | L-ribulose + ATP => H+ + L-ribulose 5-phosphate + ADP | CCO-CYTOSOL | 2.7.1.16 | lp_3556 | -
L-ribulose-5-phosphate 4-epimerase | L-ribulose 5-phosphate <=> D-xylulose 5-phosphate | CCO-CYTOSOL | 5.1.3.4 | lp_3555 | -

Subsystem: L-arabinose degradation I